One subsystem of iEKO11_1354 (pascalaldo/bigg_models_data), a genome-scale metabolic model of an organism or community that the file does not name: 14 reactions and 21 genes.
The model file names no subsystems; reactions are grouped by the subsystem or pathway that their identifiers have in BiGG, VMH, KEGG or MetaCyc, so a group may be only a fragment of its pathway.

1. fumarate reductase, EC 1.3.99.1
   2-Demethylmenaquinol 8 + Fumarate → 2-Demethylmenaquinone 8 + Succinate  (cytosol)
   Genes: EKO11_4162 and EKO11_4161 and EKO11_4160 and EKO11_4159

2. succinyl-CoA synthetase (ADP-forming), EC 6.2.1.5
   ATP + CoA + Succinate ⇌ ADP + Phosphate + Succinyl-CoA  (cytosol)
   Genes: EKO11_3152 and EKO11_3151

3. fumarase, EC 4.2.1.2
   Fumarate + H2O ⇌ L-Malate  (cytosol)
   Genes: EKO11_2165 or EKO11_2166

4. malate dehydrogenase, EC 1.1.1.299, 1.1.1.37
   L-Malate + NAD+ ⇌ H+ + NADH + Oxaloacetate  (cytosol)
   Genes: EKO11_0488

5. citrate synthase, EC 2.3.3.1, 2.3.3.16, 2.3.3.3
   Acetyl-CoA + H2O + Oxaloacetate → Citrate + CoA + H+  (cytosol)
   Genes: EKO11_3159

6. aconitase (half-reaction A, Citrate hydro-lyase), EC 4.2.1.3
   Citrate ⇌ cis-Aconitate + H2O  (cytosol)
   Genes: EKO11_3798 or EKO11_2575

7. aconitase (half-reaction B, Isocitrate hydro-lyase), EC 4.2.1.3
   cis-Aconitate + H2O ⇌ Isocitrate  (cytosol)
   Genes: EKO11_3798 or EKO11_2575

8. isocitrate dehydrogenase (NADP), EC 1.1.1.42
   Isocitrate + NADP+ ⇌ 2-Oxoglutarate + CO2 + NADPH  (cytosol)
   Genes: EKO11_2698

9. 2-Oxogluterate dehydrogenase, EC 1.2.1.52, 1.2.4.2, 1.8.1.4
   2-Oxoglutarate + CoA + NAD+ → CO2 + NADH + Succinyl-CoA  (cytosol)
   Genes: EKO11_3800 and EKO11_3154 and EKO11_3153

10. Citrate lyase, EC 4.1.3.6
   Citrate → Acetate + Oxaloacetate  (cytosol)
   Genes: (EKO11_3250 and EKO11_3249 and EKO11_3248) and EKO11_3251

11. malate oxidase, EC 1.1.5.4
   L-Malate + O2 ⇌ Hydrogen peroxide + Oxaloacetate  (cytosol)

12. Malate dehydrogenase (ubiquinone 8 as acceptor)
   L-Malate + Ubiquinone-8 → Oxaloacetate + Ubiquinol-8  (cytosol)
   Genes: EKO11_1545

13. Malate dehydrogenase (menaquinone 8 as acceptor)
   L-Malate + Menaquinone 8 → Menaquinol 8 + Oxaloacetate  (cytosol)
   Genes: EKO11_1545

14. fumarate reductase
   Fumarate + Menaquinol 8 → Menaquinone 8 + Succinate  (cytosol)
   Genes: EKO11_4162 and EKO11_4161 and EKO11_4160 and EKO11_4159

Genes: EKO11_3798, EKO11_2575, EKO11_3800, EKO11_3154, EKO11_3153, EKO11_3250, EKO11_3249, EKO11_3248, EKO11_3251, EKO11_3159, EKO11_4162, EKO11_4161, EKO11_4160, EKO11_4159, EKO11_2165, EKO11_2166, EKO11_2698, EKO11_0488, EKO11_1545, EKO11_3152, EKO11_3151

Subsystem: Citric Acid Cycle